# Microbial metabolism in diverse environments - Chlamydia muridarum Nigg CM972
KEGG pathway cmur01120
Organism: Chlamydia muridarum Nigg CM972 (Prokaryotes > Bacteria > Chlamydiota > Chlamydia)
The steps and any description are KEGG's general ones. This genome's genes are matched to them by orthology.
Class: Pathway map

Pentose phosphate pathway (Pentose phosphate cycle) (module M00004, complete in this genome):
Step 1: beta-D-Glucose 6-phosphate <=> D-Glucono-1,5-lactone 6-phosphate. beta-D-Glucose 6-phosphate + NADP+ <=> D-Glucono-1,5-lactone 6-phosphate + NADPH + H+ (R02736, EC 1.1.1.363, 1.1.1.49). Catalysed by glucose-6-phosphate 1-dehydrogenase: Y015_02395. Alternatively: beta-D-Glucose 6-phosphate + NAD+ <=> D-Glucono-1,5-lactone 6-phosphate + NADH + H+ (R10907, EC 1.1.1.363). Catalysed by glucose-6-phosphate 1-dehydrogenase: Y015_02395.
Step 2: D-Glucono-1,5-lactone 6-phosphate <=> 6-Phospho-D-gluconate. D-Glucono-1,5-lactone 6-phosphate + H2O <=> 6-Phospho-D-gluconate (R02035, EC 3.1.1.31). Catalysed by 6-phosphogluconolactonase: Y015_02400.
Step 3: 6-Phospho-D-gluconate <=> D-Ribulose 5-phosphate. 6-Phospho-D-gluconate + NADP+ <=> D-Ribulose 5-phosphate + CO2 + NADPH + H+ (R01528, EC 1.1.1.44). Catalysed by 6-phosphogluconate dehydrogenase: Y015_01750. Alternatively: 6-Phospho-D-gluconate + NAD+ <=> D-Ribulose 5-phosphate + CO2 + NADH + H+ (R10221, EC 1.1.1.343). Catalysed by 6-phosphogluconate dehydrogenase: Y015_01750.
Step 4: D-Ribulose 5-phosphate <=> D-Xylulose 5-phosphate (R01529, EC 5.1.3.1). Catalysed by ribulose-phosphate 3-epimerase: Y015_02055.
Step 5: From the product of step 3: D-Ribulose 5-phosphate <=> D-Ribose 5-phosphate. D-Ribose 5-phosphate <=> D-Ribulose 5-phosphate (R01056, EC 5.3.1.6). Catalysed by ribose 5-phosphate isomerase A: Y015_02555.
Step 6: D-Ribose 5-phosphate + D-Xylulose 5-phosphate <=> Sedoheptulose 7-phosphate + D-Glyceraldehyde 3-phosphate. Sedoheptulose 7-phosphate + D-Glyceraldehyde 3-phosphate <=> D-Ribose 5-phosphate + D-Xylulose 5-phosphate (R01641, EC 2.2.1.1). Catalysed by transketolase: Y015_00700.
Step 7: Sedoheptulose 7-phosphate + D-Glyceraldehyde 3-phosphate <=> D-Erythrose 4-phosphate + D-Fructose 6-phosphate (R08575, EC 2.2.1.2). Catalysed by transaldolase: Y015_03085.
Step 8: D-Erythrose 4-phosphate + D-Xylulose 5-phosphate <=> D-Fructose 6-phosphate + D-Glyceraldehyde 3-phosphate. D-Fructose 6-phosphate + D-Glyceraldehyde 3-phosphate <=> D-Erythrose 4-phosphate + D-Xylulose 5-phosphate (R01067, EC 2.2.1.1). Catalysed by transketolase: Y015_00700.
Step 9: D-Fructose 6-phosphate <=> alpha-D-Glucose 6-phosphate. alpha-D-Glucose 6-phosphate <=> D-Fructose 6-phosphate (R13199, EC 5.3.1.9). Catalysed by glucose-6-phosphate isomerase: pgi (Y015_03450).
Step 10: alpha-D-Glucose 6-phosphate <=> beta-D-Glucose 6-phosphate (R02739, EC 5.3.1.9). Catalysed by glucose-6-phosphate isomerase: pgi.

Reductive pentose phosphate cycle (Calvin cycle) (module M00165, partly present):
Step 1: CO2 + D-Ribulose 1,5-bisphosphate <=> 3-Phospho-D-glycerate. Reaction R00024. No gene is listed for this step.
Step 2: 3-Phospho-D-glycerate <=> 3-Phospho-D-glyceroyl phosphate. ATP + 3-Phospho-D-glycerate <=> ADP + 3-Phospho-D-glyceroyl phosphate (R01512, EC 2.7.2.3). Catalysed by phosphoglycerate kinase: pgk (Y015_00355).
Step 3: 3-Phospho-D-glyceroyl phosphate <=> D-Glyceraldehyde 3-phosphate. D-Glyceraldehyde 3-phosphate + Orthophosphate + NAD+ <=> 3-Phospho-D-glyceroyl phosphate + NADH + H+ (R01061, EC 1.2.1.12). Catalysed by glyceraldehyde 3-phosphate dehydrogenase (phosphorylating): Y015_04200.
Step 4: D-Glyceraldehyde 3-phosphate <=> Glycerone phosphate (R01015, EC 5.3.1.1). Catalysed by triosephosphate isomerase (TIM): Y015_03185.
Step 5: D-Glyceraldehyde 3-phosphate + Glycerone phosphate <=> D-Fructose 1,6-bisphosphate. D-Fructose 1,6-bisphosphate <=> Glycerone phosphate + D-Glyceraldehyde 3-phosphate (R01068, EC 4.1.2.13). Catalysed by fructose-bisphosphate aldolase, class I: Y015_02570.
Step 6: D-Fructose 1,6-bisphosphate <=> D-Fructose 6-phosphate. Reaction R00762. No gene is listed for this step.
Step 7: D-Fructose 6-phosphate + D-Glyceraldehyde 3-phosphate <=> D-Erythrose 4-phosphate + D-Xylulose 5-phosphate. Reaction R01067 (Y015_00700), as in step 8 of module M00004.
Step 8: D-Erythrose 4-phosphate + Glycerone phosphate <=> Sedoheptulose 1,7-bisphosphate. Sedoheptulose 1,7-bisphosphate <=> Glycerone phosphate + D-Erythrose 4-phosphate (R01829, EC 4.1.2.13). Catalysed by fructose-bisphosphate aldolase, class I: Y015_02570.
Step 9: From the product of step 7: D-Erythrose 4-phosphate + D-Fructose 6-phosphate <=> Sedoheptulose 7-phosphate + D-Glyceraldehyde 3-phosphate. Reaction R08575 (Y015_03085), as in step 7 of module M00004.
Step 10: From the product of step 8: Sedoheptulose 1,7-bisphosphate <=> Sedoheptulose 7-phosphate. Reaction R01845. No gene is listed for this step.
Step 11: Sedoheptulose 7-phosphate + D-Glyceraldehyde 3-phosphate <=> D-Ribose 5-phosphate + D-Xylulose 5-phosphate. Reaction R01641 (Y015_00700), as in step 6 of module M00004.
Step 12: D-Ribose 5-phosphate <=> D-Ribulose 5-phosphate. Reaction R01056 (Y015_02555), as in step 5 of module M00004.
Step 13: From the product of step 11: D-Xylulose 5-phosphate <=> D-Ribulose 5-phosphate. Reaction R01529 (Y015_02055), as in step 4 of module M00004.
Step 14: D-Ribulose 5-phosphate <=> D-Ribulose 1,5-bisphosphate. Reaction R01523. No gene is listed for this step.

Further reactions:
  Acetyl-CoA <=> Malonyl-CoA. ATP + Acetyl-CoA + HCO3- <=> ADP + Orthophosphate + Malonyl-CoA (R00742, EC 6.4.1.2). Catalysed by acetyl-CoA carboxylase, biotin carboxylase subunit: Y015_02070; acetyl-CoA carboxylase carboxyl transferase subunit alpha: Y015_02830; acetyl-CoA carboxylase carboxyl transferase subunit beta: Y015_02980; acetyl-CoA carboxylase biotin carboxyl carrier protein: Y015_02065.
  Succinate <=> Fumarate. Quinone + Succinate <=> Hydroquinone + Fumarate (R02164, EC 1.3.5.1). Catalysed by succinate dehydrogenase flavoprotein subunit: Y015_04670; succinate dehydrogenase iron-sulfur subunit: sdhB (Y015_04665); succinate dehydrogenase cytochrome b subunit: Y015_04675.
  Fumarate <=> (S)-Malate. (S)-Malate <=> Fumarate + H2O (R01082, EC 4.2.1.2). Catalysed by fumarate hydratase, class II: fumC (Y015_01285).
  Oxaloacetate <=> (S)-Malate. (S)-Malate + NAD+ <=> Oxaloacetate + NADH + H+ (R00342, EC 1.1.1.37). Catalysed by malate dehydrogenase: Y015_03440.
  Succinate <=> Succinyl-CoA. ATP + Succinate + CoA <=> ADP + Orthophosphate + Succinyl-CoA (R00405, EC 6.2.1.5). Catalysed by succinyl-CoA synthetase alpha subunit: Y015_01100; succinyl-CoA synthetase beta subunit: sucC (Y015_01095).
  Glycine <=> L-Serine. 5,10-Methylenetetrahydrofolate + Glycine + H2O <=> Tetrahydrofolate + L-Serine (R00945, EC 2.1.2.1). Catalysed by glycine hydroxymethyltransferase: Y015_03765.
  2-Phospho-D-glycerate <=> Phosphoenolpyruvate. 2-Phospho-D-glycerate <=> Phosphoenolpyruvate + H2O (R00658, EC 4.2.1.11). Catalysed by enolase 1/2/3: Y015_04640.
  10-Formyltetrahydrofolate <=> 5,10-Methenyltetrahydrofolate. 5,10-Methenyltetrahydrofolate + H2O <=> 10-Formyltetrahydrofolate + H+ (R01655, EC 3.5.4.9). Catalysed by methylenetetrahydrofolate dehydrogenase (NADP+) / methenyltetrahydrofolate cyclohydrolase: Y015_01840.
  5,10-Methenyltetrahydrofolate <=> 5,10-Methylenetetrahydrofolate. 5,10-Methylenetetrahydrofolate + NADP+ <=> 5,10-Methenyltetrahydrofolate + NADPH (R01220, EC 1.5.1.5). Catalysed by methylenetetrahydrofolate dehydrogenase (NADP+) / methenyltetrahydrofolate cyclohydrolase: Y015_01840.
  (2R)-3-Sulfolactate <=> 3-Sulfopyruvate. (2R)-3-Sulfolactate + NAD+ <=> 3-Sulfopyruvate + NADH + H+ (R07136, EC 1.1.1.37). Catalysed by malate dehydrogenase: Y015_03440.
  L-Aspartate <=> 4-Phospho-L-aspartate. ATP + L-Aspartate <=> ADP + 4-Phospho-L-aspartate (R00480, EC 2.7.2.4). Catalysed by aspartate kinase: Y015_03370.
  4-Phospho-L-aspartate <=> L-Aspartate 4-semialdehyde. L-Aspartate 4-semialdehyde + Orthophosphate + NADP+ <=> 4-Phospho-L-aspartate + NADPH + H+ (R02291, EC 1.2.1.11). Catalysed by aspartate-semialdehyde dehydrogenase: Y015_03375.
  D-Fructose 6-phosphate <=> D-Fructose 1,6-bisphosphate. ATP + D-Fructose 6-phosphate <=> ADP + D-Fructose 1,6-bisphosphate (R00756, EC 2.7.1.11). Catalysed by 6-phosphofructokinase 1: Y015_02500.
  Sulfite <=> Hydrogen sulfide. Hydrogen sulfide + 3 NADP+ + 3 H2O <=> Sulfite + 3 NADPH + 3 H+ (R00858, EC 1.8.1.2). Catalysed by sulfite reductase (NADPH) flavoprotein alpha-component: Y015_03780.
  Pyruvate <=> Phosphoenolpyruvate. ATP + Pyruvate <=> ADP + Phosphoenolpyruvate (R00200, EC 2.7.1.40). Catalysed by pyruvate kinase: Y015_03210.
  Pyruvate <=> Acetyl-CoA. Pyruvate + CoA + NAD+ <=> Acetyl-CoA + CO2 + NADH + H+ (R00209, EC 1.2.1.104). Catalysed by pyruvate dehydrogenase E1 component subunit alpha: Y015_02730; pyruvate dehydrogenase E1 component subunit beta: Y015_02735; dihydrolipoyl dehydrogenase: Y015_04485; pyruvate dehydrogenase E2 component (dihydrolipoyllysine-residue acetyltransferase): Y015_02740.
  Oxaloacetate <=> Phosphoenolpyruvate. GTP + Oxaloacetate <=> GDP + Phosphoenolpyruvate + CO2 (R00431, EC 4.1.1.32). Catalysed by phosphoenolpyruvate carboxykinase (GTP): Y015_00445.
  Oxaloacetate <=> Phosphoenolpyruvate. ITP + Oxaloacetate <=> IDP + Phosphoenolpyruvate + CO2 (R00726, EC 4.1.1.32). Catalysed by phosphoenolpyruvate carboxykinase (GTP): Y015_00445.
  2-Oxoglutarate <=> Succinyl-CoA. 2-Oxoglutarate + CoA + NAD+ <=> Succinyl-CoA + CO2 + NADH + H+ (R08549, EC 1.2.1.105). Catalysed by 2-oxoglutarate dehydrogenase E1 component: Y015_01700; dihydrolipoyl dehydrogenase: Y015_04485; 2-oxoglutarate dehydrogenase E2 component (dihydrolipoamide succinyltransferase): Y015_01705, Y015_03575.
  L-Glutamate <=> L-Glutamyl-tRNA(Glu). tRNA(Glu) + L-Glutamate + ATP <=> L-Glutamyl-tRNA(Glu) + Diphosphate + AMP (R05578, EC 6.1.1.17). Catalysed by glutamyl-tRNA synthetase: Y015_03840.
  L-Glutamyl-tRNA(Glu) <=> (S)-4-Amino-5-oxopentanoate. L-Glutamyl-tRNA(Glu) + NADPH + H+ <=> (S)-4-Amino-5-oxopentanoate + tRNA(Glu) + NADP+ (R04109, EC 1.2.1.70). Catalysed by glutamyl-tRNA reductase: Y015_00170.
  (S)-4-Amino-5-oxopentanoate <=> 5-Aminolevulinate. 5-Aminolevulinate <=> (S)-4-Amino-5-oxopentanoate (R02272, EC 5.4.3.8). Catalysed by glutamate-1-semialdehyde 2,1-aminomutase: Y015_02540.
  5-Aminolevulinate <=> Porphobilinogen. 2 5-Aminolevulinate <=> Porphobilinogen + 2 H2O (R00036, EC 4.2.1.24). Catalysed by porphobilinogen synthase: Y015_00005.
  Porphobilinogen <=> Hydroxymethylbilane. 4 Porphobilinogen + H2O <=> Hydroxymethylbilane + 4 Ammonia (R00084, EC 2.5.1.61). Catalysed by hydroxymethylbilane synthase: Y015_03010.
  Hydroxymethylbilane <=> Uroporphyrinogen III. Hydroxymethylbilane <=> Uroporphyrinogen III + H2O (R03165, EC 4.2.1.75). Catalysed by uroporphyrinogen-III synthase: Y015_03770.
  D-Fructose 6-phosphate <=> D-Fructose 1,6-bisphosphate. Diphosphate + D-Fructose 6-phosphate <=> Orthophosphate + D-Fructose 1,6-bisphosphate (R00764, EC 2.7.1.90). Catalysed by diphosphate-dependent phosphofructokinase: Y015_02510.
  L-Serine <=> 5,10-Methylenetetrahydromethanopterin. L-Serine + 5,6,7,8-Tetrahydromethanopterin <=> 5,10-Methylenetetrahydromethanopterin + Glycine + H2O (R09099, EC 2.1.2.1). Catalysed by glycine hydroxymethyltransferase: Y015_03765.
  2-Phospho-D-glycerate <=> 3-Phospho-D-glycerate (R01518, EC 5.4.2.11). Catalysed by 2,3-bisphosphoglycerate-dependent phosphoglycerate mutase: Y015_00510.
  alpha-D-Glucose 6-phosphate <=> beta-D-Fructose 6-phosphate (R02740, EC 5.3.1.9). Catalysed by glucose-6-phosphate isomerase: pgi.
  4-Hydroxybenzoate <=> Phenol. 4-Hydroxybenzoate <=> Phenol + CO2 (R01238, EC 4.1.1.61). Catalysed by flavin prenyltransferase: Y015_02600; 4-hydroxybenzoate decarboxylase subunit C: Y015_01870.
  L-Aspartate 4-semialdehyde <=> (2S,4S)-4-Hydroxy-2,3,4,5-tetrahydrodipicolinate. L-Aspartate 4-semialdehyde + Pyruvate <=> (2S,4S)-4-Hydroxy-2,3,4,5-tetrahydrodipicolinate + H2O (R10147, EC 4.3.3.7). Catalysed by 4-hydroxy-tetrahydrodipicolinate synthase: Y015_03365.
  3'-Phosphoadenylyl sulfate <=> Adenylyl sulfate. 3'-Phosphoadenylyl sulfate + H2O <=> Adenylyl sulfate + Orthophosphate (R00508, EC 3.1.3.7). Catalysed by 3'(2'), 5'-bisphosphate nucleotidase: Y015_00830.
  D-Fructose 1-phosphate <=> Glycerone phosphate. D-Fructose 1-phosphate <=> Glycerone phosphate + D-Glyceraldehyde (R02568, EC 4.1.2.13). Catalysed by fructose-bisphosphate aldolase, class I: Y015_02570.
  LL-2,6-Diaminoheptanedioate <=> meso-2,6-Diaminoheptanedioate (R02735, EC 5.1.1.7). Catalysed by diaminopimelate epimerase: Y015_03755.
  2,3,4,5-Tetrahydrodipicolinate <=> (2S,4S)-4-Hydroxy-2,3,4,5-tetrahydrodipicolinate. 2,3,4,5-Tetrahydrodipicolinate + NAD+ + H2O <=> (2S,4S)-4-Hydroxy-2,3,4,5-tetrahydrodipicolinate + NADH + H+ (R04198, EC 1.17.1.8). Catalysed by 4-hydroxy-tetrahydrodipicolinate reductase: Y015_03380.
  2,3,4,5-Tetrahydrodipicolinate <=> (2S,4S)-4-Hydroxy-2,3,4,5-tetrahydrodipicolinate. 2,3,4,5-Tetrahydrodipicolinate + NADP+ + H2O <=> (2S,4S)-4-Hydroxy-2,3,4,5-tetrahydrodipicolinate + NADPH + H+ (R04199, EC 1.17.1.8). Catalysed by 4-hydroxy-tetrahydrodipicolinate reductase: Y015_03380.

Modules complete in this genome:
  Pentose phosphate pathway (Pentose phosphate cycle) (M00004)
  Pentose phosphate pathway, oxidative phase, glucose-6P => ribulose-5P (M00006)
  Pentose phosphate pathway, non-oxidative phase, fructose-6P => ribose-5P (M00007)

Related pathways:
  Glycolysis / Gluconeogenesis; Citrate cycle (TCA cycle); Pentose phosphate pathway; Fructose and mannose metabolism; Purine metabolism; Glycine, serine and threonine metabolism; Lysine biosynthesis; Lysine degradation; Pyruvate metabolism; Glyoxylate and dicarboxylate metabolism; Methane metabolism; Carbon fixation by Calvin cycle; Other carbon fixation pathways; Nicotinate and nicotinamide metabolism; Sulfur metabolism
